One subsystem of Path2Models BMID000000140810, a genome-scale metabolic model of Vibrio cholerae O1 str. 2010EL-1786: 29 reactions and 20 genes.
The model assigns no subsystems; reactions are grouped by the KEGG pathway of their KEGG reaction, so a group may be only a fragment of its pathway. Arrows are two-way because the pipeline did not curate directions.

1. 4-(2-carboxyphenyl)-4-oxobutanoyl-CoA dehydratase (cyclizing), EC 4.1.3.36
   H2O + 1,4-dihydroxy-2-naphthoyl-CoA(4-) <-> H(+) + 4-(2'-carboxyphenyl)-4-oxobutyryl-CoA  (intracellular)
   Genes: Vch1786_I1465

2. O-Succinylbenzoate:CoA ligase (AMP-forming), EC 6.2.1.26
   diphosphate(3-) + AMP + 4-(2'-carboxyphenyl)-4-oxobutyryl-CoA <-> CoA + 2-succinatobenzoate + ATP  (intracellular)
   Genes: Vch1786_I1463

3. (1R,6R)-6-hydroxy-2-succinylcyclohexa-2,4-diene-1-carboxylate hydrolyase (2-succinylbenzoate-forming), EC 4.2.1.113
   2-succinatobenzoate + H2O <-> (1R,6R)-2-(3-carboxylatopropanoyl)-6-hydroxycyclohexa-2,4-diene-1-carboxylate  (intracellular)
   Genes: Vch1786_I1464

4. 2-succinyl-6-hydroxy-2,4-cyclohexadiene-1-carboxylate synthase, EC 4.2.99.20
   (1R,6R)-2-(3-carboxylatopropanoyl)-6-hydroxycyclohexa-2,4-diene-1-carboxylate + pyruvate <-> 2-succinyl-5-enolpyruvyl-6-hydroxy-3-cyclohexene-1-carboxylate  (intracellular)
   Genes: Vch1786_I1466

5. 2-succinyl-5-enolpyruvyl-6-hydroxy-3-cyclohexene-1-carboxylate synthase, EC 2.2.1.9
   H(+) + 2-oxoglutarate + isochorismate(2-) <-> CO(2) + 2-succinyl-5-enolpyruvyl-6-hydroxy-3-cyclohexene-1-carboxylate  (intracellular)
   Genes: Vch1786_I1467

6. 4-hydroxy-3-polyprenylbenzoate carboxy-lyase, EC 4.1.1.-
   H(+) + 4-Hydroxy-3-polyprenylbenzoate <-> CO(2) + 2-Polyprenylphenol  (intracellular)
   Genes: Vch1786_I2036 or Vch1786_I2593

7. 2-polyprenylphenol,NADPH:oxygen oxidoreductase (6-hydroxylating)
   H2O + NADP(+) + 2-Polyprenyl-6-hydroxyphenol <-> H(+) + dioxygen + 2-Polyprenylphenol + NADPH  (intracellular)
   Genes: Vch1786_I2322

8. R04987, EC 1.14.13.-
   3-(all-trans-octaprenyl)benzene-1,2-diol + H2O + NADP(+) <-> H(+) + 2-octaprenylphenol + dioxygen + NADPH  (intracellular)
   Genes: Vch1786_I2322

9. 3-octaprenyl-4-hydroxybenzoate carboxy-lyase, EC 4.1.1.-
   H(+) + 4-hydroxy-3-octaprenylbenzoate <-> CO(2) + 2-octaprenylphenol  (intracellular)
   Genes: Vch1786_I2036 or Vch1786_I2593

10. 4-Hydroxyphenylpyruvate:oxygen oxidoreductase (hydroxylating,decarboxylating), EC 1.13.11.27
   CO(2) + homogentisate <-> 3-(4-hydroxyphenyl)pyruvate + dioxygen  (intracellular)
   Genes: Vch1786_I0846

11. L-tyrosine:2-oxoglutarate aminotransferase, EC 2.6.1.1, 2.6.1.5, 2.6.1.57, 2.6.1.9
   2-oxoglutarate + L-tyrosine zwitterion <-> 3-(4-hydroxyphenyl)pyruvate + L-glutamate  (intracellular)
   Genes: Vch1786_I0638 or Vch1786_I0796

12. R08773, EC 1.14.13.-
   H2O + 2-Polyprenyl-6-methoxy-1,4-benzoquinone <-> dioxygen + 2-Polyprenyl-6-methoxyphenol  (intracellular)
   Genes: Vch1786_I1965

13. S-adenosyl-L-methionine:3-polyprenylcatechol 1-O-methyltransferase, EC 2.1.1.222
   H(+) + S-adenosyl-L-homocysteine + 2-Polyprenyl-6-methoxyphenol <-> S-adenosyl-L-methionine + 2-Polyprenyl-6-hydroxyphenol  (intracellular)
   Genes: Vch1786_I0761

14. S-adenosyl-L-methionine:3-(all-trans-octaprenyl)benzene-1,2-diol 2-O-methyltransferase, EC 2.1.1.222, 2.1.1.64
   H(+) + 2-methoxy-6-(all-trans-octaprenyl)phenol + S-adenosyl-L-homocysteine <-> S-adenosyl-L-methionine + 3-(all-trans-octaprenyl)benzene-1,2-diol  (intracellular)
   Genes: Vch1786_I0761

15. R08781, EC 2.1.1.114, 2.1.1.64
   S-adenosyl-L-homocysteine + Ubiquinone <-> S-adenosyl-L-methionine + 2-Polyprenyl-3-methyl-5-hydroxy-6-methoxy-1,4-benzoquinone  (intracellular)
   Genes: Vch1786_I0761

16. R08775, EC 1.14.13.-
   H2O + NADP(+) + 2-Polyprenyl-3-methyl-5-hydroxy-6-methoxy-1,4-benzoquinone <-> H(+) + dioxygen + NADPH + 2-Polyprenyl-3-methyl-6-methoxy-1,4-benzoquinone  (intracellular)
   Genes: Vch1786_I0467

17. R08774, EC 2.1.1.201
   S-adenosyl-L-homocysteine + 2-Polyprenyl-3-methyl-6-methoxy-1,4-benzoquinone <-> S-adenosyl-L-methionine + 2-Polyprenyl-6-methoxy-1,4-benzoquinone  (intracellular)
   Genes: Vch1786_I2324

18. R05614, EC 2.1.1.64
   H(+) + S-adenosyl-L-homocysteine + Ubiquinone-8 <-> S-adenosyl-L-methionine + 5-hydroxy-6-methoxy-3-methyl-2-octaprenyl-1,4-benzoquinone  (intracellular)
   Genes: Vch1786_I0761

19. 2-Octaprenyl-3-methyl-6-methoxy-1,4-benzoquinone ,NADPH2:oxygen oxidoreductase, EC 1.14.13.-
   H2O + NADP(+) + 5-hydroxy-6-methoxy-3-methyl-2-octaprenyl-1,4-benzoquinone <-> H(+) + dioxygen + NADPH + 2-Octaprenyl-3-methyl-6-methoxy-1,4-benzoquinone  (intracellular)
   Genes: Vch1786_I0467

20. methyltransferase, EC 2.1.1.163, 2.1.1.201
   H(+) + S-adenosyl-L-homocysteine + 2-Octaprenyl-3-methyl-6-methoxy-1,4-benzoquinone <-> S-adenosyl-L-methionine + 6-methoxy-2-octaprenyl-1,4-benzoquinone  (intracellular)
   Genes: Vch1786_I2324

21. R04989, EC 1.14.13.-
   2-methoxy-6-(all-trans-octaprenyl)phenol + dioxygen + NADPH <-> 6-methoxy-2-octaprenyl-1,4-benzoquinone + H2O + NADP(+)  (intracellular)
   Genes: Vch1786_I1965

22. R06859, EC 2.1.1.163
   H(+) + Phylloquinone + S-adenosyl-L-homocysteine <-> S-adenosyl-L-methionine + demethylphylloquinone  (intracellular)
   Genes: Vch1786_I2324

23. R06858, EC 2.5.1.-
   1,4-dihydroxy-2-naphthoate + Phytyl diphosphate <-> diphosphate(3-) + CO(2) + demethylphylloquinone  (intracellular)
   Genes: Vch1786_I2166

24. all-trans-polyprenyl diphosphate:1,4-dihydroxy-2-naphthoate polyprenyltransferase, EC 2.5.1.74
   1,4-dihydroxy-2-naphthoate + all-trans-Octaprenyl diphosphate <-> diphosphate(3-) + CO(2) + 2-Demethylmenaquinone  (intracellular)
   Genes: Vch1786_I2166

25. S-adenosyl-L-methione:demethylmenaquinone methyltransferase, EC 2.1.1.163
   H(+) + S-adenosyl-L-homocysteine + Menaquinone <-> S-adenosyl-L-methionine + 2-Demethylmenaquinone  (intracellular)
   Genes: Vch1786_I2324

26. Polyisopentenylpyrolinate:4-hydroxybenzoate nonaprenyltransferase, EC 2.5.1.-, 2.5.1.39
   H(+) + diphosphate(3-) + 4-Hydroxy-3-polyprenylbenzoate <-> 4-hydroxybenzoate + all-trans-Polyprenyl diphosphate  (intracellular)
   Genes: Vch1786_I2313

27. chorismate pyruvate-lyase (4-hydroxybenzoate-forming), EC 4.1.3.40
   4-hydroxybenzoate + pyruvate <-> chorismate(2-)  (intracellular)
   Genes: Vch1786_I2312

28. chorismate hydroxymutase, EC 5.4.4.2, 5.4.99.6
   chorismate(2-) <-> isochorismate(2-)  (intracellular)
   Genes: Vch1786_I0279 or Vch1786_I1468

29. all-trans-octaprenyl-diphosphate:4-hydroxybenzoate 3-octaprenyltransferase, EC 2.5.1.-, 2.5.1.39
   4-hydroxybenzoate + all-trans-Octaprenyl diphosphate <-> diphosphate(3-) + 4-hydroxy-3-octaprenylbenzoate  (intracellular)
   Genes: Vch1786_I2313

Subsystem: Ubiquinone and other terpenoid-quinone biosynthesis